One subsystem of EMBL GEMs Staphylococcus lentus F1142, a genome-scale metabolic model of Staphylococcus lentus F1142: 9 reactions and 2 genes.
The model file names no subsystems; reactions are grouped by the subsystem or pathway that their identifiers have in BiGG, VMH, KEGG or MetaCyc, so a group may be only a fragment of its pathway.

reaction | equation | compartment | EC | gene rule | PMID
Cadmium (+2) transport in via permease (no H+) | Cadmium [periplasm] => Cadmium [cytosol] | several | - | WP_017000376.1 | -
Copper transport in via permease (no H+) | Cu2+ [periplasm] => Cu2+ [cytosol] | several | - | WP_017000376.1 | -
Ferroxidase | 4 Fe2+ + 4 H+ + O2 => 4 Fe3+ + 2 H2O | periplasm | 1.16.3.1 | - | -
Magnesium (Mg+2) ABC transporter (ubtake, periplasm) | ATP [cytosol] + H2O [cytosol] + Magnesium [periplasm] => ADP [cytosol] + H+ [cytosol] + Magnesium [cytosol] + Phosphate [cytosol] | several | 3.6.3.2 | ACNMOQ_RS00775 | -
Manganese transport in via permease (no H+) | Mn2+ [periplasm] => Mn2+ [cytosol] | several | - | WP_017000376.1 | -
Sodium proton antiporter (H:NA is 1.5) (periplasm) | 2 Sodium [cytosol] + 3 H+ [periplasm] => 3 H+ [cytosol] + 2 Sodium [periplasm] | several | - | - | -
Ammonia reversible transport (periplasm) | Ammonium [periplasm] <=> Ammonium [cytosol] | several | - | none (spontaneous) | -
O2 transport via diffusion (periplasm) | O2 [periplasm] <=> O2 [cytosol] | several | - | none (spontaneous) | -
Zinc transport in via permease (no H+) | Zinc [periplasm] => Zinc [cytosol] | several | - | WP_017000376.1 | -

Subsystem: Inorganic Ion Transport and Metabolism